Methane metabolism in an organism or community that the file does not name
Subsystem of SGB_008 (petemeng/metagenomics-best-practices), a genome-scale metabolic model of an organism or community that the file does not name. It holds 15 reactions.
The model file names no subsystems; reactions are grouped by the subsystem or pathway that their identifiers have in BiGG, VMH, KEGG or MetaCyc, so a group may be only a fragment of its pathway.

1. Formylmethanofuran:5,6,7,8-tetrahydromethanopterin 5-formyltransferase (rxn02431_c0), EC 2.3.1.101
   H+ + H4MPT + Formylmethanofuran ⇌ Methanofuran + 5-Formyl-H4MPT  (cytosol)
   KEGG R03390; MetaNetX MNXR108138

2. rxn07849 (rxn07849_c0), EC 1.2.7.12
   H2O + Formylmethanofuran ⇌ Formate + Methanofuran  (cytosol)
   KEGG R08060; MetaNetX MNXR111641

3. 5,10-Methenyltetrahydromethanopterin 10-hydrolase (decyclizing) (rxn02480_c0), EC 3.5.4.27
   H2O + 5,10-Methenyltetrahydromethanopterin ⇌ H+ + 5-Formyl-H4MPT  (cytosol)
   KEGG R03464; MetaNetX MNXR108189

4. 5,10-Methylenetetrahydromethanopterin:coenzyme-F420 oxidoreductase (rxn03085_c0), EC 1.5.98.2, 1.5.99.11
   Reduced coenzyme F420 + 5,10-Methylenetetrahydromethanopterin ⇌ Coenzyme F420-2 + 5-Methyl-H4MPT  (cytosol)
   KEGG R04464; MetaNetX MNXR108905

5. trimethylamine:electron-transferring flavoprotein oxidoreductase(demethylating) (rxn06177_c0), EC 1.5.8.2
   H2O + H+ + Electron-transferring flavoprotein + (CH3)3N ⇌ Formaldehyde + (CH3)2NH + Reduced electron-transferring flavoprotein  (cytosol)
   KEGG R02511; MetaNetX MNXR107554

6. dimethylamine:electron-transferring flavoprotein oxidoreductase (rxn06020_c0), EC 1.5.8.1
   H2O + H+ + (CH3)2NH + Electron-transferring flavoprotein ⇌ Formaldehyde + Methanamine + Reduced electron-transferring flavoprotein  (cytosol)
   KEGG R01588; MetaNetX MNXR107072

7. Methylamine:L-glutamate N-methyltransferase (rxn01160_c0), EC 2.1.1.21
   L-Glutamate + Methanamine ⇌ NH3 + N-Methyl-L-glutamate  (cytosol)
   KEGG R01586; MetaNetX MNXR107070

8. rxn07848 (rxn07848_c0), EC 1.5.1.-
   NADP + 5,10-Methylenetetrahydromethanopterin ⇌ NADPH + 5,10-Methenyltetrahydromethanopterin  (cytosol)
   KEGG R08059; MetaNetX MNXR111640

9. 7-mercaptoheptanoylthreonine synthase (rxn10425_c0)
   ATP + L-Threonine + 7-mercaptoheptanoic acid → Phosphate + H+ + ADP + 7-mercaptoheptanoylthreonine  (cytosol)
   KEGG R08323; MetaNetX MNXR95111

10. coenzyme b synthatse (rxn10475_c0), EC 2.7.1.-
   ATP + 7-mercaptoheptanoylthreonine → ADP + HTP  (cytosol)
   KEGG R08217; MetaNetX MNXR96824

11. (R)-(homo)3citrate dehydratase (rxn10596_c0), EC 4.2.1.114
   (R)-(homo)3citrate ⇌ H2O + cis-(homo)3aconitate  (cytosol)
   KEGG R10395; MetaNetX MNXR104019

12. rxn11858 (rxn11858_c0), EC 4.1.3.-
   H2O + 2-Oxoadipate + Acetyl-CoA → H+ + CoA + (R)-(homo)2citrate  (cytosol)
   KEGG R08331; MetaNetX MNXR111882

13. (R)-(homo)2citrate dehydratase (rxn10595_c0), EC 4.2.1.114
   (R)-(homo)2citrate ⇌ H2O + cis-(homo)2aconitate  (cytosol)
   KEGG R10392; MetaNetX MNXR104018

14. cis-(homo)2aconitate hydrolase (rxn10468_c0), EC 4.2.1.114
   H2O + cis-(homo)2aconitate ⇌ (-)threo-iso(homo)2citrate  (cytosol)
   KEGG R10393; MetaNetX MNXR96661

15. GTP:2-phospho-L-lactate guanylyltransferase (rxn16234_c0), EC 2.7.7.68
   GTP + (2S)-2-(phosphonatooxy)propanoate ⇌ PPi + lactyl-(2)-diphospho-(5')-guanosine  (cytosol)